# Cobalamin transport and metabolism - Winmispira thermophila DSM 6578
KEGG pathway stq04980
Organism: Winmispira thermophila DSM 6578 (Prokaryotes > Bacteria > Spirochaetota > Winmispira)
Genes are placed on KEGG's reference pathway by orthology. The organism may not use every step.
Class: Organismal Systems > Digestive system

Interactions and regulation (reference wiring, genes placed by orthology):
Spith_1038 [MMAB] activates Cob(II)alamin by binding.

Genes:
Spith_1038: ATP/cobalamin adenosyltransferase [K00798; EC 2.5.1.17]
Spith_0199: methionine synthase [K00548; EC 2.1.1.13]
